Cardiolipin Biosynthesis CL(18:4(6Z,9Z,12Z,15Z)/20:4(5Z,8Z,11Z,14Z)/22:6(4Z,7Z,10Z,13Z,16Z,19Z)/18:2(9Z,12Z)) (SMP0298317)

Organism: Mus musculus
Category: Metabolite Pathway / Metabolic

Description:
Cardiolipin (CL) is an important component of the inner mitochondrial membrane where it constitutes about 20% of the total lipid composition. It is essential for the optimal function of numerous enzymes that are involved in mitochondrial energy metabolism (Wikipedia). Cardiolipin biosynthesis occurs mainly in the mitochondria, but there also exists an alternative synthesis route for CDP-diacylglycerol that takes place in the endoplasmic reticulum. This second route may supplement this pathway. All membrane-localized enzymes are coloured dark green in the image. First, dihydroxyacetone phosphate (or glycerone phosphate) from glycolysis is used by the cytosolic enzyme glycerol-3-phosphate dehydrogenase [NAD(+)] to synthesize sn-glycerol 3-phosphate. Second, the mitochondrial outer membrane enzyme glycerol-3-phosphate acyltransferase esterifies an acyl-group to the sn-1 position of sn-glycerol 3-phosphate to form 1-acyl-sn-glycerol 3-phosphate (lysophosphatidic acid or LPA). Third, the enzyme 1-acyl-sn-glycerol-3-phosphate acyltransferase converts LPA into phosphatidic acid (PA or 1,2-diacyl-sn-glycerol 3-phosphate) by esterifying an acyl-group to the sn-2 position of the glycerol backbone. PA is then transferred to the inner mitochondrial membrane to continue cardiolipin synthesis. Fourth, magnesium-dependent phosphatidate cytidylyltransferase catalyzes the conversion of PA into CDP-diacylglycerol. Fifth, CDP-diacylglycerol--glycerol-3-phosphate 3-phosphatidyltransferase synthesizes phosphatidylglycerophosphate (PGP). Sixth, phosphatidylglycerophosphatase and protein-tyrosine phosphatase dephosphorylates PGP to form phosphatidylglycerol (PG). Last, cardiolipin synthase catalyzes the synthesis of cardiolipin by transferring a phosphatidyl group from a second CDP-diacylglycerol to PG. It requires a divalent metal cation cofactor.

Reactions among these elements:
1. Dihydroxyacetone phosphate + NADH => Glycerol 3-phosphate + NAD; catalysed by Glycerol-3-phosphate dehydrogenase [NAD(+)], cytoplasmic (Gpd1)
2. Stearidonoyl-CoA + Glycerol 3-phosphate => Coenzyme A + LysoPA(18:4(6Z,9Z,12Z,15Z)/0:0); catalysed by Glycerol-3-phosphate acyltransferase (Gpam)
3. LysoPA(18:4(6Z,9Z,12Z,15Z)/0:0) + Arachidonyl-CoA => Coenzyme A + PA(18:4(6Z,9Z,12Z,15Z)/20:4(5Z,8Z,11Z,14Z)); catalysed by 1-Acyl-sn-glycerol-3-phosphate acyltransferase epsilon

Proteins:
Glycerol-3-phosphate dehydrogenase [NAD(+)], cytoplasmic (Gpd1, P13707); Glycerol-3-phosphate dehydrogenase [NAD(+)], cytoplasmic (Gpd1, Q5DTS5); 1-Acyl-sn-glycerol-3-phosphate acyltransferase epsilon (Agpat5, Q9D1E8); 1-acyl-sn-glycerol-3-phosphate acyltransferase epsilon (Agpat5, Q8CGN6); Phosphatidate cytidylyltransferase 2 (Cds2, Q99L43); Phosphatidate cytidylyltransferase 2 (Cds2, Q6NSU1); CDP-diacylglycerol--glycerol-3-phosphate 3-phosphatidyltransferase, mitochondrial (Pgs1, Q8BHF7); CDP-diacylglycerol--glycerol-3-phosphate 3-phosphatidyltransferase, mitochondrial (Pgs1, Q8R4R7); Phosphatidylglycerophosphatase and protein-tyrosine phosphatase 1 (Ptpmt1, Q66GT5); Phosphatidylglycerophosphatase and protein-tyrosine phosphatase 1 (Ptpmt1, Q9D622); Glycerol-3-phosphate acyltransferase; Cardiolipin synthase

Genes in the diagram:
Gpam, Crls1

Metabolites:
Arachidonyl-CoA; CDP-DG(22:6(4Z,7Z,10Z,13Z,16Z,19Z)/18:2(9Z,12Z)); Coenzyme A; Cytidine monophosphate; Cytidine triphosphate; Dihydroxyacetone phosphate; Glycerol 3-phosphate; Hydrogen Ion; LysoPA(18:4(6Z,9Z,12Z,15Z)/0:0); NAD; NADH; PA(18:4(6Z,9Z,12Z,15Z)/20:4(5Z,8Z,11Z,14Z)); PG(16:0/16:0); Phosphate; Pyrophosphate; Stearidonoyl-CoA; Water

References:
PMID 3027100, PMID 3755721, PMID 3015943, PMID 1721057, PMID 16682971, PMID 16141072